AGORA2 Streptococcus pneumoniae ST556: Glutamate metabolism
Organism: Streptococcus pneumoniae ST556
6 reactions and 5 genes.

1. glutamate racemase, EC 5.1.1.3
   D-Glutamate <=> L-glutamate  (cytosol)
   Genes: 1130804.3.1813.peg

2. L-Alanine Transaminase, EC 2.6.1.2
   2-Oxoglutarate + L-alanine <=> L-glutamate + Pyruvate  (cytosol)
   Genes: 1130804.3.1953.peg

3. Glutamine Synthetase, EC 6.3.1.2
   ATP + L-glutamate + Ammonium => ADP + L-glutamine + H+ + phosphate  (cytosol)
   Genes: 1130804.3.582_18.peg

4. L-Glutamate:NADP+ oxidoreductase (transaminating), EC 1.4.1.13
   2 L-glutamate + NADP+ <=> 2-Oxoglutarate + L-glutamine + H+ + NADPH  (cytosol)
   Genes: MYY_RS07520 and unknown gene

5. glutamate dehydrogenase (NADP), EC 1.4.1.4
   L-glutamate + H2O + NADP+ <=> 2-Oxoglutarate + H+ + NADPH + Ammonium  (cytosol)
   Genes: 1130804.3.959_8.peg

6. 1-pyrroline-5-carboxylate dehydrogenase, EC 1.5.1.12
   1-Pyrroline-5-carboxylate + 2 H2O + NAD+ => L-glutamate + H+ + NADH  (cytosol)

Genes: 1130804.3.1953.peg, 1130804.3.582_18.peg, 1130804.3.959_8.peg, MYY_RS07520, 1130804.3.1813.peg